Biosynthesis of secondary metabolites - Stenotrophomonas rhizophila (part 1 of 3)
KEGG pathway srh01110
Organism: Stenotrophomonas rhizophila (Prokaryotes > Bacteria > other Gammaproteobacteria > Stenotrophomonas)
Genes are placed on KEGG's reference pathway by orthology. The organism may not use every step.
Class: Pathway map

Valine/isoleucine biosynthesis, pyruvate => valine / 2-oxobutanoate => isoleucine (module M00019, complete in this genome)
Step 1: Pyruvate <=> (S)-2-Acetolactate. (S)-2-Acetolactate + CO2 <=> 2 Pyruvate (R00226, EC 2.2.1.6). Catalysed by acetolactate synthase I/II/III large subunit: BAY15_2057, BAY15_3069; acetolactate synthase II small subunit: BAY15_3070.
Step 2: (S)-2-Acetolactate <=> 3-Hydroxy-3-methyl-2-oxobutanoic acid (R05071, EC 1.1.1.86). Catalysed by ketol-acid reductoisomerase: BAY15_3068.
Step 3: 3-Hydroxy-3-methyl-2-oxobutanoic acid <=> (R)-2,3-Dihydroxy-3-methylbutanoate. (R)-2,3-Dihydroxy-3-methylbutanoate + NADP+ <=> 3-Hydroxy-3-methyl-2-oxobutanoic acid + NADPH + H+ (R04440, EC 1.1.1.86). Catalysed by ketol-acid reductoisomerase: BAY15_3068.
Alternative to steps 2-3: (S)-2-Acetolactate => (R)-2,3-Dihydroxy-3-methylbutanoate. (R)-2,3-Dihydroxy-3-methylbutanoate + NADP+ <=> (S)-2-Acetolactate + NADPH + H+ (R04439, EC 1.1.1.86). Catalysed by ketol-acid reductoisomerase: BAY15_3068.
Step 4: (R)-2,3-Dihydroxy-3-methylbutanoate <=> 3-Methyl-2-oxobutanoic acid. (R)-2,3-Dihydroxy-3-methylbutanoate <=> 3-Methyl-2-oxobutanoic acid + H2O (R04441, EC 4.2.1.9). Catalysed by dihydroxy-acid dehydratase: BAY15_3563.
Step 5: 3-Methyl-2-oxobutanoic acid <=> L-Valine. L-Valine + 2-Oxoglutarate <=> 3-Methyl-2-oxobutanoic acid + L-Glutamate (R01214, EC 2.6.1.42). Catalysed by branched-chain amino acid aminotransferase: BAY15_0892.
Step 6: New starting compound: 2-Oxobutanoate <=> (S)-2-Aceto-2-hydroxybutanoate. Pyruvate + 2-Oxobutanoate <=> (S)-2-Aceto-2-hydroxybutanoate + CO2 (R08648, EC 2.2.1.6). Catalysed by acetolactate synthase I/II/III large subunit: BAY15_2057, BAY15_3069; acetolactate synthase II small subunit: BAY15_3070.
Step 7: (S)-2-Aceto-2-hydroxybutanoate <=> (R)-3-Hydroxy-3-methyl-2-oxopentanoate (R05069, EC 1.1.1.86). Catalysed by ketol-acid reductoisomerase: BAY15_3068.
Step 8: (R)-3-Hydroxy-3-methyl-2-oxopentanoate <=> (R)-2,3-Dihydroxy-3-methylpentanoate. (R)-2,3-Dihydroxy-3-methylpentanoate + NADP+ <=> (R)-3-Hydroxy-3-methyl-2-oxopentanoate + NADPH + H+ (R05068, EC 1.1.1.86). Catalysed by ketol-acid reductoisomerase: BAY15_3068.
Step 9: (R)-2,3-Dihydroxy-3-methylpentanoate <=> (S)-3-Methyl-2-oxopentanoic acid. (R)-2,3-Dihydroxy-3-methylpentanoate <=> (S)-3-Methyl-2-oxopentanoic acid + H2O (R05070, EC 4.2.1.9). Catalysed by dihydroxy-acid dehydratase: BAY15_3563.
Step 10: (S)-3-Methyl-2-oxopentanoic acid <=> L-Isoleucine. L-Isoleucine + 2-Oxoglutarate <=> (S)-3-Methyl-2-oxopentanoic acid + L-Glutamate (R02199, EC 2.6.1.42). Catalysed by branched-chain amino acid aminotransferase: BAY15_0892.

Histidine biosynthesis, PRPP => histidine (module M00026, complete in this genome)
Step 1: 5-Phospho-alpha-D-ribose 1-diphosphate <=> 1-(5-Phospho-D-ribosyl)-ATP. 1-(5-Phospho-D-ribosyl)-ATP + Diphosphate <=> ATP + 5-Phospho-alpha-D-ribose 1-diphosphate (R01071, EC 2.4.2.17). Catalysed by ATP phosphoribosyltransferase: BAY15_1749.
Step 2: 1-(5-Phospho-D-ribosyl)-ATP <=> Phosphoribosyl-AMP. 1-(5-Phospho-D-ribosyl)-ATP + H2O <=> Phosphoribosyl-AMP + Diphosphate (R04035, EC 3.6.1.31). Catalysed by phosphoribosyl-AMP cyclohydrolase / phosphoribosyl-ATP pyrophosphohydrolase: BAY15_1756.
Step 3: Phosphoribosyl-AMP <=> 5-(5-Phospho-D-ribosylaminoformimino)-1-(5-phosphoribosyl)-imidazole-4-carboxamide. Phosphoribosyl-AMP + H2O <=> 5-(5-Phospho-D-ribosylaminoformimino)-1-(5-phosphoribosyl)-imidazole-4-carboxamide (R04037, EC 3.5.4.19). Catalysed by phosphoribosyl-AMP cyclohydrolase / phosphoribosyl-ATP pyrophosphohydrolase: BAY15_1756.
Step 4: 5-(5-Phospho-D-ribosylaminoformimino)-1-(5-phosphoribosyl)-imidazole-4-carboxamide <=> N-(5'-Phospho-D-1'-ribulosylformimino)-5-amino-1-(5''-phospho-D-ribosyl)-4-imidazolecarboxamide (R04640, EC 5.3.1.16). Catalysed by phosphoribosylformimino-5-aminoimidazole carboxamide ribotide isomerase: BAY15_1754.
Step 5: N-(5'-Phospho-D-1'-ribulosylformimino)-5-amino-1-(5''-phospho-D-ribosyl)-4-imidazolecarboxamide <=> D-erythro-1-(Imidazol-4-yl)glycerol 3-phosphate. N-(5'-Phospho-D-1'-ribulosylformimino)-5-amino-1-(5''-phospho-D-ribosyl)-4-imidazolecarboxamide + L-Glutamine <=> D-erythro-1-(Imidazol-4-yl)glycerol 3-phosphate + 1-(5'-Phosphoribosyl)-5-amino-4-imidazolecarboxamide + L-Glutamate (R04558, EC 4.3.2.10). Catalysed by imidazole glycerol-phosphate synthase subunit HisF: BAY15_1755; imidazole glycerol-phosphate synthase subunit HisH: BAY15_1753.
Step 6: D-erythro-1-(Imidazol-4-yl)glycerol 3-phosphate <=> 3-(Imidazol-4-yl)-2-oxopropyl phosphate. D-erythro-1-(Imidazol-4-yl)glycerol 3-phosphate <=> 3-(Imidazol-4-yl)-2-oxopropyl phosphate + H2O (R03457, EC 4.2.1.19). Catalysed by imidazoleglycerol-phosphate dehydratase / histidinol-phosphatase: BAY15_1752.
Step 7: 3-(Imidazol-4-yl)-2-oxopropyl phosphate <=> L-Histidinol phosphate. L-Histidinol phosphate + 2-Oxoglutarate <=> 3-(Imidazol-4-yl)-2-oxopropyl phosphate + L-Glutamate (R03243, EC 2.6.1.9). Catalysed by histidinol-phosphate aminotransferase: BAY15_1751, BAY15_2332.
Step 8: L-Histidinol phosphate <=> L-Histidinol. L-Histidinol phosphate + H2O <=> L-Histidinol + Orthophosphate (R03013, EC 3.1.3.15). Catalysed by imidazoleglycerol-phosphate dehydratase / histidinol-phosphatase: BAY15_1752.
Step 9: L-Histidinol <=> L-Histidinal. L-Histidinol + NAD+ <=> L-Histidinal + NADH + H+ (R03012, EC 1.1.1.23). Catalysed by histidinol dehydrogenase: BAY15_1750.
Step 10: L-Histidinal <=> L-Histidine. L-Histidinal + H2O + NAD+ <=> L-Histidine + NADH + H+ (R01163, EC 1.1.1.23). Catalysed by histidinol dehydrogenase: BAY15_1750.

Heme biosynthesis, plants and bacteria, glutamate => heme (module M00121, complete in this genome)
Step 1: L-Glutamate <=> L-Glutamyl-tRNA(Glu). tRNA(Glu) + L-Glutamate + ATP <=> L-Glutamyl-tRNA(Glu) + Diphosphate + AMP (R05578, EC 6.1.1.17). Catalysed by glutamyl-tRNA synthetase: BAY15_1330.
Step 2: L-Glutamyl-tRNA(Glu) <=> (S)-4-Amino-5-oxopentanoate. L-Glutamyl-tRNA(Glu) + NADPH + H+ <=> (S)-4-Amino-5-oxopentanoate + tRNA(Glu) + NADP+ (R04109, EC 1.2.1.70). Catalysed by glutamyl-tRNA reductase: BAY15_0902.
Step 3: (S)-4-Amino-5-oxopentanoate <=> 5-Aminolevulinate. 5-Aminolevulinate <=> (S)-4-Amino-5-oxopentanoate (R02272, EC 5.4.3.8). Catalysed by glutamate-1-semialdehyde 2,1-aminomutase: BAY15_3034.
Step 4: 5-Aminolevulinate <=> Porphobilinogen. 2 5-Aminolevulinate <=> Porphobilinogen + 2 H2O (R00036, EC 4.2.1.24). Catalysed by porphobilinogen synthase: BAY15_3570.
Step 5: Porphobilinogen <=> Hydroxymethylbilane. 4 Porphobilinogen + H2O <=> Hydroxymethylbilane + 4 Ammonia (R00084, EC 2.5.1.61). Catalysed by hydroxymethylbilane synthase: BAY15_3277.
Step 6: Hydroxymethylbilane <=> Uroporphyrinogen III. Hydroxymethylbilane <=> Uroporphyrinogen III + H2O (R03165, EC 4.2.1.75). Catalysed by uroporphyrinogen-III synthase: BAY15_0260.
Step 7: Uroporphyrinogen III <=> Coproporphyrinogen III. Uroporphyrinogen III <=> Coproporphyrinogen III + 4 CO2 (R03197, EC 4.1.1.37). Catalysed by uroporphyrinogen decarboxylase: BAY15_2793.
Step 8: Coproporphyrinogen III <=> Protoporphyrinogen IX. Coproporphyrinogen III + Oxygen <=> Protoporphyrinogen IX + 2 CO2 + 2 H2O (R03220, EC 1.3.3.3). Catalysed by coproporphyrinogen III oxidase: BAY15_0005. Alternatively: Coproporphyrinogen III + 2 S-Adenosyl-L-methionine <=> Protoporphyrinogen IX + 2 CO2 + 2 L-Methionine + 2 5'-Deoxyadenosine (R06895, EC 1.3.98.3). Catalysed by oxygen-independent coproporphyrinogen III oxidase: BAY15_1516.
Step 9: Protoporphyrinogen IX => Protoporphyrin. Protoporphyrinogen IX + 3 Acceptor <=> Protoporphyrin + 3 Reduced acceptor (R12605, EC 1.3.99.-). Catalysed by protoporphyrinogen IX oxidase: BAY15_1369.
Step 10: Protoporphyrin <=> Heme. Protoporphyrin + Fe2+ <=> Heme + 2 H+ (R00310, EC 4.98.1.1). Catalysed by protoporphyrin/coproporphyrin ferrochelatase: BAY15_0068.

Riboflavin biosynthesis, plants and bacteria, GTP => riboflavin/FMN/FAD (module M00125, complete in this genome)
Step 1: GTP <=> 2,5-Diamino-6-(5-phospho-D-ribosylamino)pyrimidin-4(3H)-one. GTP + 4 H2O <=> Formate + 2,5-Diamino-6-(5-phospho-D-ribosylamino)pyrimidin-4(3H)-one + 2 Orthophosphate (R00425, EC 3.5.4.25). Catalysed by GTP cyclohydrolase II: BAY15_3323; 3,4-dihydroxy 2-butanone 4-phosphate synthase / GTP cyclohydrolase II: BAY15_0784.
Step 2: 2,5-Diamino-6-(5-phospho-D-ribosylamino)pyrimidin-4(3H)-one <=> 5-Amino-6-(5'-phosphoribosylamino)uracil. 2,5-Diamino-6-(5-phospho-D-ribosylamino)pyrimidin-4(3H)-one + H2O <=> 5-Amino-6-(5'-phosphoribosylamino)uracil + Ammonia (R03459, EC 3.5.4.26). Catalysed by diaminohydroxyphosphoribosylaminopyrimidine deaminase / 5-amino-6-(5-phosphoribosylamino)uracil reductase: BAY15_0779.
Step 3: 5-Amino-6-(5'-phosphoribosylamino)uracil <=> 5-Amino-6-(5'-phospho-D-ribitylamino)uracil. 5-Amino-6-(5'-phospho-D-ribitylamino)uracil + NADP+ <=> 5-Amino-6-(5'-phosphoribosylamino)uracil + NADPH + H+ (R03458, EC 1.1.1.193). Catalysed by diaminohydroxyphosphoribosylaminopyrimidine deaminase / 5-amino-6-(5-phosphoribosylamino)uracil reductase: BAY15_0779.
Step 4: 5-Amino-6-(5'-phospho-D-ribitylamino)uracil <=> 5-Amino-6-(1-D-ribitylamino)uracil. 5-Amino-6-(5'-phospho-D-ribitylamino)uracil + H2O <=> 5-Amino-6-(1-D-ribitylamino)uracil + Orthophosphate (R07280, EC 3.1.3.104). Catalysed by FMN hydrolase / 5-amino-6-(5-phospho-D-ribitylamino)uracil phosphatase: BAY15_0459.
Step 5: New starting compound: D-Ribulose 5-phosphate <=> L-3,4-Dihydroxybutan-2-one 4-phosphate. D-Ribulose 5-phosphate <=> L-3,4-Dihydroxybutan-2-one 4-phosphate + Formate (R07281, EC 4.1.99.12). Catalysed by 3,4-dihydroxy 2-butanone 4-phosphate synthase / GTP cyclohydrolase II: BAY15_0784.
Step 6: 5-Amino-6-(1-D-ribitylamino)uracil + L-3,4-Dihydroxybutan-2-one 4-phosphate <=> 6,7-Dimethyl-8-(D-ribityl)lumazine. 5-Amino-6-(1-D-ribitylamino)uracil + L-3,4-Dihydroxybutan-2-one 4-phosphate <=> 6,7-Dimethyl-8-(D-ribityl)lumazine + 2 H2O + Orthophosphate (R04457, EC 2.5.1.78). Catalysed by 6,7-dimethyl-8-ribityllumazine synthase: BAY15_0785.
Step 7: 6,7-Dimethyl-8-(D-ribityl)lumazine <=> Riboflavin. 2 6,7-Dimethyl-8-(D-ribityl)lumazine <=> Riboflavin + 5-Amino-6-(1-D-ribitylamino)uracil (R00066, EC 2.5.1.9). Catalysed by riboflavin synthase: BAY15_0783.
Step 8: Riboflavin <=> FMN. ATP + Riboflavin <=> ADP + FMN (R00549, EC 2.7.1.26). Catalysed by riboflavin kinase / FMN adenylyltransferase: BAY15_1266.
Step 9: FMN <=> FAD. ATP + FMN <=> Diphosphate + FAD (R00161, EC 2.7.7.2). Catalysed by riboflavin kinase / FMN adenylyltransferase: BAY15_1266.

Shikimate pathway, phosphoenolpyruvate + erythrose-4P => chorismate (module M00022, complete in this genome)
Step 1: Phosphoenolpyruvate + D-Erythrose 4-phosphate <=> 2-Dehydro-3-deoxy-D-arabino-heptonate 7-phosphate. Phosphoenolpyruvate + D-Erythrose 4-phosphate + H2O <=> 2-Dehydro-3-deoxy-D-arabino-heptonate 7-phosphate + Orthophosphate (R01826, EC 2.5.1.54). Catalysed by 3-deoxy-7-phosphoheptulonate synthase: BAY15_0953, BAY15_3357.
Step 2: 2-Dehydro-3-deoxy-D-arabino-heptonate 7-phosphate <=> 3-Dehydroquinate. 2-Dehydro-3-deoxy-D-arabino-heptonate 7-phosphate <=> 3-Dehydroquinate + Orthophosphate (R03083, EC 4.2.3.4). Catalysed by 3-dehydroquinate synthase: BAY15_2791.
Step 3: 3-Dehydroquinate <=> 3-Dehydroshikimate. 3-Dehydroquinate <=> 3-Dehydroshikimate + H2O (R03084, EC 4.2.1.10). Catalysed by 3-dehydroquinate dehydratase I: BAY15_0312; 3-dehydroquinate dehydratase II: BAY15_3390.
Step 4: 3-Dehydroshikimate <=> Shikimate. Shikimate + NADP+ <=> 3-Dehydroshikimate + NADPH + H+ (R02413, EC 1.1.1.25). Catalysed by shikimate dehydrogenase: BAY15_3567.
Step 5: Shikimate <=> Shikimate 3-phosphate. ATP + Shikimate <=> ADP + Shikimate 3-phosphate (R02412, EC 2.7.1.71). Catalysed by shikimate kinase: BAY15_2790.
Step 6: Shikimate 3-phosphate <=> 5-O-(1-Carboxyvinyl)-3-phosphoshikimate. Phosphoenolpyruvate + Shikimate 3-phosphate <=> Orthophosphate + 5-O-(1-Carboxyvinyl)-3-phosphoshikimate (R03460, EC 2.5.1.19). Catalysed by 3-phosphoshikimate 1-carboxyvinyltransferase: BAY15_2296.
Step 7: 5-O-(1-Carboxyvinyl)-3-phosphoshikimate <=> Chorismate. 5-O-(1-Carboxyvinyl)-3-phosphoshikimate <=> Chorismate + Orthophosphate (R01714, EC 4.2.3.5). Catalysed by chorismate synthase: BAY15_2601.

Tryptophan biosynthesis, chorismate => tryptophan (module M00023, complete in this genome)
Step 1: Chorismate <=> Anthranilate. Chorismate + Ammonia <=> Anthranilate + Pyruvate + H2O (R00985, EC 4.1.3.27). Catalysed by anthranilate synthase component I: BAY15_3466; anthranilate synthase component II: BAY15_3465. Alternatively: Chorismate + L-Glutamine <=> Anthranilate + Pyruvate + L-Glutamate (R00986, EC 4.1.3.27). Catalysed by anthranilate synthase component I: BAY15_3466; anthranilate synthase component II: BAY15_3465.
Step 2: Anthranilate <=> N-(5-Phospho-D-ribosyl)anthranilate. N-(5-Phospho-D-ribosyl)anthranilate + Diphosphate <=> Anthranilate + 5-Phospho-alpha-D-ribose 1-diphosphate (R01073, EC 2.4.2.18). Catalysed by anthranilate phosphoribosyltransferase: BAY15_3464.
Step 3: N-(5-Phospho-D-ribosyl)anthranilate <=> 1-(2-Carboxyphenylamino)-1-deoxy-D-ribulose 5-phosphate (R03509, EC 5.3.1.24). Catalysed by phosphoribosylanthranilate isomerase: BAY15_2596.
Step 4: 1-(2-Carboxyphenylamino)-1-deoxy-D-ribulose 5-phosphate <=> Indoleglycerol phosphate. 1-(2-Carboxyphenylamino)-1-deoxy-D-ribulose 5-phosphate <=> Indoleglycerol phosphate + CO2 + H2O (R03508, EC 4.1.1.48). Catalysed by indole-3-glycerol phosphate synthase: BAY15_3463.
Step 5: Indoleglycerol phosphate <=> L-Tryptophan. L-Serine + Indoleglycerol phosphate <=> L-Tryptophan + D-Glyceraldehyde 3-phosphate + H2O (R02722, EC 4.2.1.20). Catalysed by tryptophan synthase alpha chain: BAY15_2586; tryptophan synthase beta chain: BAY15_2588.

Glyoxylate cycle (module M00012, complete in this genome)
Step 1: Acetyl-CoA + Oxaloacetate <=> Citrate. Citrate + CoA <=> Acetyl-CoA + H2O + Oxaloacetate (R00351, EC 2.3.3.1, 2.3.3.5). Catalysed by citrate synthase: BAY15_3007; 2-methylcitrate synthase: BAY15_2783.
Step 2: Citrate <=> cis-Aconitate. Citrate <=> cis-Aconitate + H2O (R01325, EC 4.2.1.3). Catalysed by aconitate hydratase 2 / 2-methylisocitrate dehydratase: BAY15_1807; aconitate hydratase A / 2-methylisocitrate dehydratase: BAY15_1804.
Step 3: cis-Aconitate <=> Isocitrate. Isocitrate <=> cis-Aconitate + H2O (R01900, EC 4.2.1.3). Catalysed by aconitate hydratase 2 / 2-methylisocitrate dehydratase: BAY15_1807; aconitate hydratase A / 2-methylisocitrate dehydratase: BAY15_1804.
Step 4: Isocitrate <=> Glyoxylate. Isocitrate <=> Succinate + Glyoxylate (R00479, EC 4.1.3.1). Catalysed by isocitrate/methylisocitrate lyase: BAY15_0321.
Step 5: Acetyl-CoA + Glyoxylate <=> (S)-Malate. (S)-Malate + CoA <=> Acetyl-CoA + H2O + Glyoxylate (R00472, EC 2.3.3.9). Catalysed by malate synthase: BAY15_0320.
Step 6: (S)-Malate <=> Oxaloacetate. (S)-Malate + NAD+ <=> Oxaloacetate + NADH + H+ (R00342, EC 1.1.1.37). Catalysed by malate dehydrogenase: BAY15_0959.

Threonine biosynthesis, aspartate => homoserine => threonine (module M00018, complete in this genome)
Step 1: L-Aspartate <=> 4-Phospho-L-aspartate. ATP + L-Aspartate <=> ADP + 4-Phospho-L-aspartate (R00480, EC 2.7.2.4). Catalysed by bifunctional aspartokinase / homoserine dehydrogenase 1: BAY15_1743; bifunctional diaminopimelate decarboxylase / aspartate kinase: BAY15_1163.
Step 2: 4-Phospho-L-aspartate <=> L-Aspartate 4-semialdehyde. L-Aspartate 4-semialdehyde + Orthophosphate + NADP+ <=> 4-Phospho-L-aspartate + NADPH + H+ (R02291, EC 1.2.1.11). Catalysed by aspartate-semialdehyde dehydrogenase: BAY15_2599.
Step 3: L-Aspartate 4-semialdehyde <=> L-Homoserine. L-Homoserine + NAD+ <=> L-Aspartate 4-semialdehyde + NADH + H+ (R01773, EC 1.1.1.3). Catalysed by homoserine dehydrogenase: BAY15_2805; bifunctional aspartokinase / homoserine dehydrogenase 1: BAY15_1743. Alternatively: L-Homoserine + NADP+ <=> L-Aspartate 4-semialdehyde + NADPH + H+ (R01775, EC 1.1.1.3). Catalysed by homoserine dehydrogenase: BAY15_2805; bifunctional aspartokinase / homoserine dehydrogenase 1: BAY15_1743.
Step 4: L-Homoserine <=> O-Phospho-L-homoserine. ATP + L-Homoserine <=> ADP + O-Phospho-L-homoserine (R01771, EC 2.7.1.39). Catalysed by homoserine kinase: BAY15_1744.
Step 5: O-Phospho-L-homoserine <=> L-Threonine. O-Phospho-L-homoserine + H2O <=> L-Threonine + Orthophosphate (R01466, EC 4.2.3.1). Catalysed by threonine synthase: BAY15_1745.

Pantothenate biosynthesis, valine/L-aspartate => pantothenate (module M00119, complete in this genome)
Step 1: L-Valine <=> 3-Methyl-2-oxobutanoic acid. Reaction R01214 (BAY15_0892), as in step 5 of module M00019.
Step 2: 3-Methyl-2-oxobutanoic acid <=> 2-Dehydropantoate. 5,10-Methylenetetrahydrofolate + 3-Methyl-2-oxobutanoic acid + H2O <=> Tetrahydrofolate + 2-Dehydropantoate (R01226, EC 2.1.2.11). Catalysed by 3-methyl-2-oxobutanoate hydroxymethyltransferase: BAY15_1581.
Step 3: 2-Dehydropantoate <=> (R)-Pantoate. (R)-Pantoate + NADP+ <=> 2-Dehydropantoate + NADPH + H+ (R02472, EC 1.1.1.169). Catalysed by 2-dehydropantoate 2-reductase: BAY15_3618.
Step 4: New starting compound: L-Aspartate <=> beta-Alanine. L-Aspartate <=> beta-Alanine + CO2 (R00489, EC 4.1.1.11). Catalysed by aspartate 1-decarboxylase: BAY15_1583.
Step 5: (R)-Pantoate + beta-Alanine <=> Pantothenate. ATP + (R)-Pantoate + beta-Alanine <=> AMP + Diphosphate + Pantothenate (R02473, EC 6.3.2.1). Catalysed by pantoate--beta-alanine ligase: BAY15_1582.

Leucine biosynthesis, 2-oxoisovalerate => 2-oxoisocaproate (module M00432, complete in this genome)
Step 1: 3-Methyl-2-oxobutanoic acid + Acetyl-CoA <=> alpha-Isopropylmalate. alpha-Isopropylmalate + CoA <=> Acetyl-CoA + 3-Methyl-2-oxobutanoic acid + H2O (R01213, EC 2.3.3.13). Catalysed by 2-isopropylmalate synthase: BAY15_3072.
Step 2: alpha-Isopropylmalate <=> (2R,3S)-3-Isopropylmalate. alpha-Isopropylmalate <=> 2-Isopropylmaleate + H2O (R03968, EC 4.2.1.33). Catalysed by 3-isopropylmalate/(R)-2-methylmalate dehydratase large subunit: BAY15_3074; 3-isopropylmalate/(R)-2-methylmalate dehydratase small subunit: BAY15_3075. Then: (2R,3S)-3-Isopropylmalate <=> 2-Isopropylmaleate + H2O (R04001, EC 4.2.1.33). Catalysed by 3-isopropylmalate/(R)-2-methylmalate dehydratase large subunit: BAY15_3074; 3-isopropylmalate/(R)-2-methylmalate dehydratase small subunit: BAY15_3075.
Step 3: (2R,3S)-3-Isopropylmalate => 4-Methyl-2-oxopentanoate. (2R,3S)-3-Isopropylmalate + NAD+ <=> (2S)-2-Isopropyl-3-oxosuccinate + NADH + H+ (R04426, EC 1.1.1.85). Catalysed by 3-isopropylmalate dehydrogenase: BAY15_3076. Then: 4-Methyl-2-oxopentanoate + CO2 <=> (2S)-2-Isopropyl-3-oxosuccinate (R01652). Non-enzymatic.

dTDP-L-Rha biosynthesis, Glc-1P => dTDP-L-Rha (module M00793, complete in this genome)
Step 1: D-Glucose 1-phosphate <=> dTDP-glucose. dTTP + D-Glucose 1-phosphate <=> Diphosphate + dTDP-glucose (R02328, EC 2.7.7.24). Catalysed by glucose-1-phosphate thymidylyltransferase: BAY15_0716.
Step 2: dTDP-glucose <=> dTDP-4-oxo-6-deoxy-D-glucose. dTDP-glucose <=> dTDP-4-oxo-6-deoxy-D-glucose + H2O (R06513, EC 4.2.1.46). Catalysed by dTDP-glucose 4,6-dehydratase: BAY15_0715.
Step 3: dTDP-4-oxo-6-deoxy-D-glucose <=> dTDP-4-dehydro-beta-L-rhamnose (R06514, EC 5.1.3.13). Catalysed by dTDP-4-dehydrorhamnose 3,5-epimerase: BAY15_0717.
Step 4: dTDP-4-dehydro-beta-L-rhamnose <=> dTDP-L-rhamnose. dTDP-L-rhamnose + NADP+ <=> dTDP-4-dehydro-beta-L-rhamnose + NADPH + H+ (R02777, EC 1.1.1.133). Catalysed by dTDP-4-dehydrorhamnose reductase: BAY15_0718.

Phenylalanine biosynthesis, chorismate => phenylpyruvate => phenylalanine (module M00024, complete in this genome)
Step 1: Chorismate <=> Prephenate (R01715, EC 5.4.99.5). Catalysed by chorismate mutase / prephenate dehydratase: BAY15_2297.
Step 2: Prephenate <=> Phenylpyruvate. Prephenate <=> Phenylpyruvate + H2O + CO2 (R01373, EC 4.2.1.51). Catalysed by chorismate mutase / prephenate dehydratase: BAY15_2297.
Step 3: Phenylpyruvate <=> L-Phenylalanine. L-Phenylalanine + 2-Oxoglutarate <=> Phenylpyruvate + L-Glutamate (R00694, EC 2.6.1.57, 2.6.1.9). Catalysed by histidinol-phosphate aminotransferase: BAY15_1751, BAY15_2332; aromatic-amino-acid transaminase: BAY15_0145.

C5 isoprenoid biosynthesis, non-mevalonate pathway (module M00096, partly present)
Step 1: D-Glyceraldehyde 3-phosphate + Pyruvate <=> 1-Deoxy-D-xylulose 5-phosphate. Pyruvate + D-Glyceraldehyde 3-phosphate <=> 1-Deoxy-D-xylulose 5-phosphate + CO2 (R05636, EC 2.2.1.7). Catalysed by 1-deoxy-D-xylulose-5-phosphate synthase: BAY15_2522.
Step 2: 1-Deoxy-D-xylulose 5-phosphate <=> 2-C-Methyl-D-erythritol 4-phosphate. 2-C-Methyl-D-erythritol 4-phosphate + NADP+ <=> 1-Deoxy-D-xylulose 5-phosphate + NADPH + H+ (R05688, EC 1.1.1.267). Catalysed by 1-deoxy-D-xylulose-5-phosphate reductoisomerase: BAY15_1379.
Step 3: 2-C-Methyl-D-erythritol 4-phosphate <=> 4-(Cytidine 5'-diphospho)-2-C-methyl-D-erythritol. 2-C-Methyl-D-erythritol 4-phosphate + CTP <=> 4-(Cytidine 5'-diphospho)-2-C-methyl-D-erythritol + Diphosphate (R05633, EC 2.7.7.60). Catalysed by 2-C-methyl-D-erythritol 4-phosphate cytidylyltransferase: BAY15_1539.
Step 4: 4-(Cytidine 5'-diphospho)-2-C-methyl-D-erythritol <=> 2-Phospho-4-(cytidine 5'-diphospho)-2-C-methyl-D-erythritol. 4-(Cytidine 5'-diphospho)-2-C-methyl-D-erythritol + ATP <=> 2-Phospho-4-(cytidine 5'-diphospho)-2-C-methyl-D-erythritol + ADP (R05634, EC 2.7.1.148). Catalysed by 4-diphosphocytidyl-2-C-methyl-D-erythritol kinase: BAY15_0905.
Step 5: 2-Phospho-4-(cytidine 5'-diphospho)-2-C-methyl-D-erythritol <=> 2-C-Methyl-D-erythritol 2,4-cyclodiphosphate. 2-Phospho-4-(cytidine 5'-diphospho)-2-C-methyl-D-erythritol <=> 2-C-Methyl-D-erythritol 2,4-cyclodiphosphate + CMP (R05637, EC 4.6.1.12). Catalysed by 2-C-methyl-D-erythritol 2,4-cyclodiphosphate synthase: BAY15_1540.
Step 6: 2-C-Methyl-D-erythritol 2,4-cyclodiphosphate <=> 1-Hydroxy-2-methyl-2-butenyl 4-diphosphate. 2-C-Methyl-D-erythritol 2,4-cyclodiphosphate + 2 Reduced ferredoxin <=> 1-Hydroxy-2-methyl-2-butenyl 4-diphosphate + H2O + 2 Oxidized ferredoxin (R08689, EC 1.17.7.1). Catalysed by (E)-4-hydroxy-3-methylbut-2-enyl-diphosphate synthase: BAY15_1587. Alternatively: 1-Hydroxy-2-methyl-2-butenyl 4-diphosphate + H2O + Oxidized flavodoxin <=> 2-C-Methyl-D-erythritol 2,4-cyclodiphosphate + Reduced flavodoxin (R10859, EC 1.17.7.3). Catalysed by (E)-4-hydroxy-3-methylbut-2-enyl-diphosphate synthase: BAY15_1587.
Step 7: 1-Hydroxy-2-methyl-2-butenyl 4-diphosphate <=> Isopentenyl diphosphate. 1-Hydroxy-2-methyl-2-butenyl 4-diphosphate + 2 Reduced ferredoxin + 2 H+ <=> Isopentenyl diphosphate + 2 Oxidized ferredoxin + H2O (R05884, EC 1.17.7.4). Catalysed by 4-hydroxy-3-methylbut-2-en-1-yl diphosphate reductase: BAY15_1269.
Step 8: Isopentenyl diphosphate <=> Dimethylallyl diphosphate. Reaction R01123. No gene is listed for this step.

Lysine biosynthesis, DAP aminotransferase pathway, aspartate => lysine (module M00527, partly present)
Step 1: L-Aspartate <=> 4-Phospho-L-aspartate. Reaction R00480 (BAY15_1743, BAY15_1163), as in step 1 of module M00018.
Step 2: 4-Phospho-L-aspartate <=> L-Aspartate 4-semialdehyde. Reaction R02291 (BAY15_2599), as in step 2 of module M00018.
Step 3: L-Aspartate 4-semialdehyde <=> (2S,4S)-4-Hydroxy-2,3,4,5-tetrahydrodipicolinate. L-Aspartate 4-semialdehyde + Pyruvate <=> (2S,4S)-4-Hydroxy-2,3,4,5-tetrahydrodipicolinate + H2O (R10147, EC 4.3.3.7). Catalysed by 4-hydroxy-tetrahydrodipicolinate synthase: BAY15_1574.
Step 4: (2S,4S)-4-Hydroxy-2,3,4,5-tetrahydrodipicolinate <=> 2,3,4,5-Tetrahydrodipicolinate. 2,3,4,5-Tetrahydrodipicolinate + NAD+ + H2O <=> (2S,4S)-4-Hydroxy-2,3,4,5-tetrahydrodipicolinate + NADH + H+ (R04198, EC 1.17.1.8). Catalysed by 4-hydroxy-tetrahydrodipicolinate reductase: BAY15_1787. Alternatively: 2,3,4,5-Tetrahydrodipicolinate + NADP+ + H2O <=> (2S,4S)-4-Hydroxy-2,3,4,5-tetrahydrodipicolinate + NADPH + H+ (R04199, EC 1.17.1.8). Catalysed by 4-hydroxy-tetrahydrodipicolinate reductase: BAY15_1787.
Step 5: 2,3,4,5-Tetrahydrodipicolinate <=> LL-2,6-Diaminoheptanedioate. Reaction R07613. No gene is listed for this step.
Step 6: LL-2,6-Diaminoheptanedioate <=> meso-2,6-Diaminoheptanedioate (R02735, EC 5.1.1.7). Catalysed by diaminopimelate epimerase: BAY15_3222.
Step 7: meso-2,6-Diaminoheptanedioate <=> L-Lysine. meso-2,6-Diaminoheptanedioate <=> L-Lysine + CO2 (R00451, EC 4.1.1.20). Catalysed by bifunctional diaminopimelate decarboxylase / aspartate kinase: BAY15_1163.

Ubiquinone biosynthesis, prokaryotes, chorismate (+ polyprenyl-PP) => ubiquinol (module M00117, partly present)
Step 1: Chorismate <=> 4-Hydroxybenzoate. 4-Hydroxybenzoate + Pyruvate <=> Chorismate (R01302, EC 4.1.3.40). Catalysed by chorismate lyase / 3-hydroxybenzoate synthase: BAY15_3657.
Step 2: 4-Hydroxybenzoate + all-trans-Polyprenyl diphosphate <=> 4-Hydroxy-3-polyprenylbenzoate. all-trans-Polyprenyl diphosphate + 4-Hydroxybenzoate <=> 4-Hydroxy-3-polyprenylbenzoate + Diphosphate (R05000, EC 2.5.1.39). Catalysed by 4-hydroxybenzoate polyprenyltransferase: BAY15_3532.
Step 3: 4-Hydroxy-3-polyprenylbenzoate <=> 2-Polyprenylphenol. Reaction R04985. No gene is listed for this step.
